One subsystem of reconB (resendislab/Modeling_Heterogeneity_Cancer_Metabolism_MICOM), a genome-scale metabolic model of Homo sapiens: 5 reactions and 14 genes.

- D-ribulose 1-phosphate <-> glycerone phosphate(2-) + glycolaldehyde in the cytoplasm. D-Fructose 1-phosphate D-glyceraldehyde-3-phosphate-lyase (EC 4.1.2.13), encoded by ALDOA or ALDOB or ALDOC. PMID 2996495, 6284103, 6298387.
- H2O + NAD(1-) + glycolaldehyde -> 2 H+ + NADH(2-) + glycolate in the cytoplasm. Glycolaldehyde dehydrogenase (EC 1.2.1.21), encoded by ALDH1A2 or ALDH1A1 or ALDH3A2 or ALDH3A1 or ALDH1A3 or ALDH3B1 or ALDH3B2 or ALDH9A1 or ALDH7A1. PMID 11434452.
- dioxygen + glycolate -> hydrogen peroxide + glyoxylate in the peroxisome. Glycolate oxidase, peroxisome (EC 1.1.3.15), encoded by HAO1 or HAO2. PMID 10777549, 4705431, 9038835.
- dioxygen + H2O + glyoxylate -> H+ + hydrogen peroxide + oxalate(2-) in the peroxisome. glyoxylate oxidase, peroxisomal (EC 1.1.3.15), encoded by HAO1 or HAO2. PMID 10777549, 4705431, 9038835.
- H+ + 3-hydroxypyruvate -> CO2 + glycolaldehyde in the cytoplasm. hydroxypyruvate decarboxylase (EC 4.1.1.40), no gene assigned. PMID 3778681.

Genes: ALDOA, ALDOB, ALDOC, ALDH1A2, ALDH1A1, ALDH3A2, ALDH3A1, ALDH1A3, ALDH3B1, ALDH3B2, ALDH9A1, ALDH7A1, HAO1, HAO2

Subsystem: Glyoxylate and dicarboxylate metabolism